Pathway: Carbon metabolism - Mycolicibacterium alvei
KEGG pathway malv01200
Organism: Mycolicibacterium alvei (Prokaryotes > Bacteria > Actinomycetota > Mycolicibacterium)
Derived from the reference map by orthology, which does not show that the pathway is active here.
Only part of this genome's gene assignments is listed here.
Class: Pathway map

[Pentose phosphate pathway (Pentose phosphate cycle) (module M00004, complete in this genome)]
Step 1: beta-D-Glucose 6-phosphate => D-Glucono-1,5-lactone 6-phosphate. beta-D-Glucose 6-phosphate + NADP+ <=> D-Glucono-1,5-lactone 6-phosphate + NADPH + H+ (R02736, EC 1.1.1.363, 1.1.1.49). Catalysed by glucose-6-phosphate 1-dehydrogenase: zwf (MALV_10360). Alternatively: beta-D-Glucose 6-phosphate + NAD+ <=> D-Glucono-1,5-lactone 6-phosphate + NADH + H+ (R10907, EC 1.1.1.363). Catalysed by glucose-6-phosphate 1-dehydrogenase: zwf.
Step 2: D-Glucono-1,5-lactone 6-phosphate => 6-Phospho-D-gluconate. D-Glucono-1,5-lactone 6-phosphate + H2O <=> 6-Phospho-D-gluconate (R02035, EC 3.1.1.31). Catalysed by 6-phosphogluconolactonase: pgl (MALV_10380).
Step 3: 6-Phospho-D-gluconate => D-Ribulose 5-phosphate. 6-Phospho-D-gluconate + NADP+ <=> D-Ribulose 5-phosphate + CO2 + NADPH + H+ (R01528, EC 1.1.1.44). Catalysed by 6-phosphogluconate dehydrogenase: gnd (MALV_06140), MALV_35070. Alternatively: 6-Phospho-D-gluconate + NAD+ <=> D-Ribulose 5-phosphate + CO2 + NADH + H+ (R10221, EC 1.1.1.343). Catalysed by 6-phosphogluconate dehydrogenase: gnd, MALV_35070.
Step 4: D-Ribulose 5-phosphate <=> D-Xylulose 5-phosphate (R01529, EC 5.1.3.1). Catalysed by ribulose-phosphate 3-epimerase: rpe (MALV_10590).
Step 5: From the product of step 3: D-Ribulose 5-phosphate <=> D-Ribose 5-phosphate. D-Ribose 5-phosphate <=> D-Ribulose 5-phosphate (R01056, EC 5.3.1.6). Catalysed by ribose 5-phosphate isomerase B: MALV_54620.
Step 6: D-Ribose 5-phosphate + D-Xylulose 5-phosphate <=> Sedoheptulose 7-phosphate + D-Glyceraldehyde 3-phosphate. Sedoheptulose 7-phosphate + D-Glyceraldehyde 3-phosphate <=> D-Ribose 5-phosphate + D-Xylulose 5-phosphate (R01641, EC 2.2.1.1). Catalysed by transketolase: tkt (MALV_10340).
Step 7: Sedoheptulose 7-phosphate + D-Glyceraldehyde 3-phosphate <=> D-Erythrose 4-phosphate + D-Fructose 6-phosphate (R08575, EC 2.2.1.2). Catalysed by transaldolase: tal (MALV_10350).
Step 8: D-Erythrose 4-phosphate + D-Xylulose 5-phosphate <=> D-Fructose 6-phosphate + D-Glyceraldehyde 3-phosphate. D-Fructose 6-phosphate + D-Glyceraldehyde 3-phosphate <=> D-Erythrose 4-phosphate + D-Xylulose 5-phosphate (R01067, EC 2.2.1.1). Catalysed by transketolase: tkt.
Step 9: D-Fructose 6-phosphate <=> alpha-D-Glucose 6-phosphate. alpha-D-Glucose 6-phosphate <=> D-Fructose 6-phosphate (R13199, EC 5.3.1.9). Catalysed by glucose-6-phosphate isomerase: pgi (MALV_45990).
Step 10: alpha-D-Glucose 6-phosphate <=> beta-D-Glucose 6-phosphate (R02739, EC 5.3.1.9). Catalysed by glucose-6-phosphate isomerase: pgi.

[Glycolysis (Embden-Meyerhof pathway), glucose => pyruvate (module M00001, complete in this genome)]
Step 1: alpha-D-Glucose => alpha-D-Glucose 6-phosphate. ATP + alpha-D-Glucose <=> ADP + alpha-D-Glucose 6-phosphate (R01786, EC 2.7.1.2). Catalysed by glucokinase: MALV_24700. Alternatively: Polyphosphate + alpha-D-Glucose <=> Polyphosphate + alpha-D-Glucose 6-phosphate (R02189, EC 2.7.1.63). Catalysed by polyphosphate glucokinase: MALV_12450.
Step 2: alpha-D-Glucose 6-phosphate <=> D-Fructose 6-phosphate. Reaction R13199 (pgi), as in step 9 of module M00004.
Step 3: D-Fructose 6-phosphate => D-Fructose 1,6-bisphosphate. ATP + D-Fructose 6-phosphate <=> ADP + D-Fructose 1,6-bisphosphate (R00756, EC 2.7.1.11). Catalysed by ATP-dependent phosphofructokinase / diphosphate-dependent phosphofructokinase: pfkA (MALV_15900).
Step 4: D-Fructose 1,6-bisphosphate <=> Glycerone phosphate + D-Glyceraldehyde 3-phosphate (R01068, EC 4.1.2.13). Catalysed by fructose-bisphosphate aldolase, class I: MALV_07090; fructose-bisphosphate aldolase, class II: fbaA (MALV_30030).
Step 5: Glycerone phosphate <=> D-Glyceraldehyde 3-phosphate. D-Glyceraldehyde 3-phosphate <=> Glycerone phosphate (R01015, EC 5.3.1.1). Catalysed by triosephosphate isomerase (TIM): tpiA (MALV_10440).
Step 6: D-Glyceraldehyde 3-phosphate <=> 3-Phospho-D-glyceroyl phosphate. D-Glyceraldehyde 3-phosphate + Orthophosphate + NAD+ <=> 3-Phospho-D-glyceroyl phosphate + NADH + H+ (R01061, EC 1.2.1.12). Catalysed by glyceraldehyde 3-phosphate dehydrogenase (phosphorylating): gapA (MALV_10460), MALV_32090.
Step 7: 3-Phospho-D-glyceroyl phosphate <=> 3-Phospho-D-glycerate. ATP + 3-Phospho-D-glycerate <=> ADP + 3-Phospho-D-glyceroyl phosphate (R01512, EC 2.7.2.3). Catalysed by phosphoglycerate kinase: pgk (MALV_10450).
Step 8: 3-Phospho-D-glycerate <=> 2-Phospho-D-glycerate. 2-Phospho-D-glycerate <=> 3-Phospho-D-glycerate (R01518, EC 5.4.2.11). Catalysed by 2,3-bisphosphoglycerate-dependent phosphoglycerate mutase: gpmA (MALV_27510).
Step 9: 2-Phospho-D-glycerate <=> Phosphoenolpyruvate. 2-Phospho-D-glycerate <=> Phosphoenolpyruvate + H2O (R00658, EC 4.2.1.11). Catalysed by enolase 1/2/3: eno (MALV_47290).
Step 10: Phosphoenolpyruvate => Pyruvate. ATP + Pyruvate <=> ADP + Phosphoenolpyruvate (R00200, EC 2.7.1.40). Catalysed by pyruvate kinase: pyk (MALV_09140).

[Citrate cycle (TCA cycle, Krebs cycle) (module M00009, complete in this genome)]
Step 1: Acetyl-CoA + Oxaloacetate <=> Citrate. Citrate + CoA <=> Acetyl-CoA + H2O + Oxaloacetate (R00351, EC 2.3.3.1, 2.3.3.5). Catalysed by citrate synthase: MALV_45040, gltA (MALV_45070), gltA1 (MALV_54270).
Step 2: Citrate => Isocitrate. Citrate <=> cis-Aconitate + H2O (R01325, EC 4.2.1.3). Catalysed by aconitate hydratase: acnA (MALV_10120), MALV_26690, MALV_32450. Then: Isocitrate <=> cis-Aconitate + H2O (R01900, EC 4.2.1.3). Catalysed by aconitate hydratase: acnA, MALV_26690, MALV_32450. Alternatively: Citrate <=> Isocitrate (R01324, EC 4.2.1.3). Catalysed by aconitate hydratase: acnA, MALV_26690, MALV_32450.
Step 3: Isocitrate => 2-Oxoglutarate. Isocitrate + NADP+ <=> Oxalosuccinate + NADPH + H+ (R01899, EC 1.1.1.42). Catalysed by isocitrate dehydrogenase: MALV_22340. Then: Oxalosuccinate <=> 2-Oxoglutarate + CO2 (R00268, EC 1.1.1.42). Catalysed by isocitrate dehydrogenase: MALV_22340. Alternatively: Isocitrate + NADP+ <=> 2-Oxoglutarate + CO2 + NADPH + H+ (R00267, EC 1.1.1.42). Catalysed by isocitrate dehydrogenase: MALV_22340.
Step 4: 2-Oxoglutarate + Enzyme N6-(lipoyl)lysine => [Dihydrolipoyllysine-residue succinyltransferase] S-succinyldihydrolipoyllysine. 2-Oxoglutarate + Thiamin diphosphate <=> 3-Carboxy-1-hydroxypropyl-ThPP + CO2 (R00621, EC 1.2.4.2). Catalysed by multifunctional 2-oxoglutarate metabolism enzyme: kgd (MALV_50030). Then: 3-Carboxy-1-hydroxypropyl-ThPP + Enzyme N6-(lipoyl)lysine <=> [Dihydrolipoyllysine-residue succinyltransferase] S-succinyldihydrolipoyllysine + Thiamin diphosphate (R03316, EC 1.2.4.2). Catalysed by multifunctional 2-oxoglutarate metabolism enzyme: kgd. Alternatively: 2-Oxoglutarate + Enzyme N6-(lipoyl)lysine <=> [Dihydrolipoyllysine-residue succinyltransferase] S-succinyldihydrolipoyllysine + CO2 (R01700, EC 1.2.4.2). Catalysed by multifunctional 2-oxoglutarate metabolism enzyme: kgd.
Step 5: [Dihydrolipoyllysine-residue succinyltransferase] S-succinyldihydrolipoyllysine => Succinyl-CoA + Enzyme N6-(dihydrolipoyl)lysine. Succinyl-CoA + Enzyme N6-(dihydrolipoyl)lysine <=> CoA + [Dihydrolipoyllysine-residue succinyltransferase] S-succinyldihydrolipoyllysine (R02570, EC 2.3.1.61). Catalysed by multifunctional 2-oxoglutarate metabolism enzyme: kgd.
Step 6: Enzyme N6-(dihydrolipoyl)lysine => Enzyme N6-(lipoyl)lysine. Enzyme N6-(dihydrolipoyl)lysine + NAD+ <=> Enzyme N6-(lipoyl)lysine + NADH + H+ (R07618, EC 1.8.1.4). Catalysed by dihydrolipoyl dehydrogenase: lpdA (MALV_27780), MALV_28190.
Alternative to steps 4-5: 2-Oxoglutarate <=> Succinyl-CoA. 2 Reduced ferredoxin + Succinyl-CoA + CO2 + 2 H+ <=> 2 Oxidized ferredoxin + 2-Oxoglutarate + CoA (R01197, EC 1.2.7.11, 1.2.7.3). Catalysed by 2-oxoglutarate/2-oxoacid ferredoxin oxidoreductase subunit alpha: MALV_54760; 2-oxoglutarate/2-oxoacid ferredoxin oxidoreductase subunit beta: orB (MALV_54770).
Step 7: Succinyl-CoA <=> Succinate. ATP + Succinate + CoA <=> ADP + Orthophosphate + Succinyl-CoA (R00405, EC 6.2.1.5). Catalysed by succinyl-CoA synthetase alpha subunit: sucD (MALV_46080); succinyl-CoA synthetase beta subunit: sucC (MALV_46070).
Step 8: Succinate <=> Fumarate. Quinone + Succinate <=> Hydroquinone + Fumarate (R02164, EC 1.3.5.1). Catalysed by succinate dehydrogenase flavoprotein subunit: sdhA_1 (MALV_20790), sdhA_2 (MALV_32410); succinate dehydrogenase iron-sulfur subunit: sdhB (MALV_20800), MALV_32420; succinate dehydrogenase cytochrome b subunit: sdhC (MALV_20770); succinate dehydrogenase membrane anchor subunit: MALV_20780.
Step 9: Fumarate <=> (S)-Malate. (S)-Malate <=> Fumarate + H2O (R01082, EC 4.2.1.2). Catalysed by fumarate hydratase, class II: fumC (MALV_48420).
Step 10: (S)-Malate => Oxaloacetate. (S)-Malate + Quinone <=> Oxaloacetate + Hydroquinone (R00361, EC 1.1.5.4). Catalysed by malate dehydrogenase (quinone): mqo (MALV_14010).

[Methylcitrate cycle (module M00982, complete in this genome)]
Step 1: Oxaloacetate + Propanoyl-CoA <=> 2-Methylcitrate. 2-Methylcitrate + CoA <=> Propanoyl-CoA + Oxaloacetate + H2O (R00931, EC 2.3.3.5). Catalysed by 2-methylcitrate synthase: gltA1.
Step 2: 2-Methylcitrate => 2-Methyl-trans-aconitate. Reaction R11263.
Step 3: 2-Methyl-trans-aconitate => (Z)-But-2-ene-1,2,3-tricarboxylate. Reaction R11264.
Alternative to steps 2-3: 2-Methylcitrate => (Z)-But-2-ene-1,2,3-tricarboxylate. 2-Methylcitrate <=> (Z)-But-2-ene-1,2,3-tricarboxylate + H2O (R04424, EC 4.2.1.79). Catalysed by 2-methylcitrate dehydratase: MALV_54250.
Step 4: (Z)-But-2-ene-1,2,3-tricarboxylate <=> (2S,3R)-3-Hydroxybutane-1,2,3-tricarboxylate. (2S,3R)-3-Hydroxybutane-1,2,3-tricarboxylate <=> (Z)-But-2-ene-1,2,3-tricarboxylate + H2O (R04425, EC 4.2.1.99). Catalysed by aconitate hydratase A / 2-methylisocitrate dehydratase: acnA, MALV_32450.
Step 5: (2S,3R)-3-Hydroxybutane-1,2,3-tricarboxylate <=> Succinate. (2S,3R)-3-Hydroxybutane-1,2,3-tricarboxylate <=> Pyruvate + Succinate (R00409, EC 4.1.3.30). Catalysed by isocitrate/methylisocitrate lyase: aceA_1 (MALV_05580), aceA_2 (MALV_27730); methylisocitrate lyase: prpB (MALV_54260).
Step 6: Succinate <=> Fumarate. Reaction R02164 (sdhA_1, sdhA_2, sdhB, MALV_32420, sdhC, MALV_20780), as in step 8 of module M00009.
Step 7: Fumarate <=> (S)-Malate. Reaction R01082 (fumC), as in step 9 of module M00009.
Step 8: (S)-Malate => Oxaloacetate. Reaction R00361 (mqo), as in step 10 of module M00009.

[Glycine cleavage system (module M00621, complete in this genome)]
Step 1: Glycine + Lipoylprotein <=> [Protein]-S8-aminomethyldihydrolipoyllysine + CO2 (R03425, EC 1.4.4.2). Catalysed by glycine cleavage system P protein (glycine dehydrogenase): gcvP (MALV_06060).
Step 2: [Protein]-S8-aminomethyldihydrolipoyllysine + Tetrahydrofolate <=> Dihydrolipoylprotein + 5,10-Methylenetetrahydrofolate + Ammonia (R04125, EC 2.1.2.10). Catalysed by glycine cleavage system T protein (aminomethyltransferase): gcvT (MALV_02780).
Step 3: Dihydrolipoylprotein => Lipoylprotein. Dihydrolipoylprotein + NAD+ <=> Lipoylprotein + NADH + H+ (R03815, EC 1.8.1.4). Catalysed by dihydrolipoyl dehydrogenase: lpdA, MALV_28190.
Step 4: From the substrate of step 2: Glycine + Tetrahydrofolate => Ammonia + 5,10-Methylenetetrahydrofolate. Glycine + Tetrahydrofolate + NAD+ <=> 5,10-Methylenetetrahydrofolate + Ammonia + CO2 + NADH + H+ (R01221, EC 1.4.1.27). Catalysed by glycine cleavage system P protein (glycine dehydrogenase): gcvP; dihydrolipoyl dehydrogenase: lpdA, MALV_28190; glycine cleavage system T protein (aminomethyltransferase): gcvT; glycine cleavage system H protein: gcvH (MALV_06010).

[Serine biosynthesis, glycerate-3P => serine (module M00020, complete in this genome)]
Step 1: 3-Phospho-D-glycerate => 3-Phosphonooxypyruvate. 3-Phospho-D-glycerate + NAD+ <=> 3-Phosphonooxypyruvate + NADH + H+ (R01513, EC 1.1.1.95). Catalysed by D-3-phosphoglycerate dehydrogenase / 2-oxoglutarate reductase: serA_1 (MALV_15780).
Step 2: 3-Phosphonooxypyruvate => O-Phospho-L-serine. O-Phospho-L-serine + 2-Oxoglutarate <=> 3-Phosphonooxypyruvate + L-Glutamate (R04173, EC 2.6.1.52). Catalysed by phosphoserine aminotransferase: serC (MALV_44940).
Step 3: O-Phospho-L-serine => L-Serine. O-Phospho-L-serine + H2O <=> L-Serine + Orthophosphate (R00582, EC 3.1.3.3). Catalysed by phosphoserine phosphatase: serB (MALV_16260).

[Propanoyl-CoA metabolism, propanoyl-CoA => succinyl-CoA (module M00741, complete in this genome)]
Step 1: Propanoyl-CoA => (S)-Methylmalonyl-CoA. ATP + Propanoyl-CoA + HCO3- <=> ADP + Orthophosphate + (S)-Methylmalonyl-CoA (R01859, EC 6.4.1.3). Catalysed by acetyl-CoA/propionyl-CoA/long-chain acyl-CoA carboxylase, biotin carboxylase, biotin carboxyl carrier protein: bccA (MALV_19970); acetyl-CoA/propionyl-CoA carboxylase carboxyl transferase subunit: MALV_02260; propionyl-CoA/long-chain acyl-CoA carboxylase carboxyl transferase subunit: MALV_19910; acyl-CoA carboxylase epsilon subunit: MALV_19920.
Step 2: (S)-Methylmalonyl-CoA => (R)-Methylmalonyl-CoA. (R)-Methylmalonyl-CoA <=> (S)-Methylmalonyl-CoA (R02765, EC 5.1.99.1). Catalysed by methylmalonyl-CoA/ethylmalonyl-CoA epimerase: mce (MALV_51220).
Step 3: (R)-Methylmalonyl-CoA <=> Succinyl-CoA (R00833, EC 5.4.99.2). Catalysed by methylmalonyl-CoA mutase: MALV_09920, mutA (MALV_09930); methylmalonyl-CoA mutase, N-terminal domain: MALV_51780; methylmalonyl-CoA mutase, C-terminal domain: MALV_51790.

[Phosphate acetyltransferase-acetate kinase pathway, acetyl-CoA => acetate (module M00579, complete in this genome)]
Step 1: Acetyl-CoA <=> Acetyl phosphate. Acetyl-CoA + Orthophosphate <=> CoA + Acetyl phosphate (R00230, EC 2.3.1.8). Catalysed by phosphate acetyltransferase: pta (MALV_29780).
Step 2: Acetyl phosphate <=> Acetate. ATP + Acetate <=> ADP + Acetyl phosphate (R00315, EC 2.7.2.1). Catalysed by acetate kinase: ackA (MALV_29770).

[Reductive pentose phosphate cycle (Calvin cycle) (module M00165, partly present)]
Step 1: CO2 + D-Ribulose 1,5-bisphosphate => 3-Phospho-D-glycerate. Reaction R00024.
Step 2: 3-Phospho-D-glycerate <=> 3-Phospho-D-glyceroyl phosphate. Reaction R01512 (pgk), as in step 7 of module M00001.
Step 3: 3-Phospho-D-glyceroyl phosphate <=> D-Glyceraldehyde 3-phosphate. Reaction R01061 (gapA, MALV_32090), as in step 6 of module M00001.
Step 4: D-Glyceraldehyde 3-phosphate <=> Glycerone phosphate. Reaction R01015 (tpiA), as in step 5 of module M00001.
Step 5: D-Glyceraldehyde 3-phosphate + Glycerone phosphate <=> D-Fructose 1,6-bisphosphate. Reaction R01068 (MALV_07090, fbaA), as in step 4 of module M00001.
Step 6: D-Fructose 1,6-bisphosphate => D-Fructose 6-phosphate. D-Fructose 1,6-bisphosphate + H2O <=> D-Fructose 6-phosphate + Orthophosphate (R00762, EC 3.1.3.11). Catalysed by fructose-1,6-bisphosphatase II: glpX (MALV_48430).
Step 7: D-Fructose 6-phosphate + D-Glyceraldehyde 3-phosphate <=> D-Erythrose 4-phosphate + D-Xylulose 5-phosphate. Reaction R01067 (tkt), as in step 8 of module M00004.
Step 8: D-Erythrose 4-phosphate + Glycerone phosphate => Sedoheptulose 1,7-bisphosphate. Sedoheptulose 1,7-bisphosphate <=> Glycerone phosphate + D-Erythrose 4-phosphate (R01829, EC 4.1.2.13). Catalysed by fructose-bisphosphate aldolase, class I: MALV_07090; fructose-bisphosphate aldolase, class II: fbaA.
Step 9: From the product of step 7: D-Erythrose 4-phosphate + D-Fructose 6-phosphate <=> Sedoheptulose 7-phosphate + D-Glyceraldehyde 3-phosphate. Reaction R08575 (tal), as in step 7 of module M00004.
Step 10: From the product of step 8: Sedoheptulose 1,7-bisphosphate => Sedoheptulose 7-phosphate. Reaction R01845.
Step 11: Sedoheptulose 7-phosphate + D-Glyceraldehyde 3-phosphate <=> D-Ribose 5-phosphate + D-Xylulose 5-phosphate. Reaction R01641 (tkt), as in step 6 of module M00004.
Step 12: D-Ribose 5-phosphate <=> D-Ribulose 5-phosphate. Reaction R01056 (MALV_54620), as in step 5 of module M00004.
Step 13: From the product of step 11: D-Xylulose 5-phosphate <=> D-Ribulose 5-phosphate. Reaction R01529 (rpe), as in step 4 of module M00004.
Step 14: D-Ribulose 5-phosphate => D-Ribulose 1,5-bisphosphate. Reaction R01523.

[Reductive citrate cycle (Arnon-Buchanan cycle) (module M00173, partly present)]
Step 1: Acetyl-CoA <=> Pyruvate. 2 Reduced ferredoxin + Acetyl-CoA + CO2 + 2 H+ <=> 2 Oxidized ferredoxin + Pyruvate + CoA (R01196, EC 1.2.7.11). Catalysed by 2-oxoglutarate/2-oxoacid ferredoxin oxidoreductase subunit alpha: MALV_54760; 2-oxoglutarate/2-oxoacid ferredoxin oxidoreductase subunit beta: orB.
Step 2: Pyruvate => Phosphoenolpyruvate. Reaction R00199 or R00206.
Step 3: Phosphoenolpyruvate => Oxaloacetate. Orthophosphate + Oxaloacetate <=> H2O + Phosphoenolpyruvate + CO2 (R00345, EC 4.1.1.31). Catalysed by phosphoenolpyruvate carboxylase: ppc (MALV_10410).
Alternative to steps 2-3: Pyruvate => Oxaloacetate. ATP + Pyruvate + HCO3- <=> ADP + Orthophosphate + Oxaloacetate (R00344, EC 6.4.1.1). Catalysed by pyruvate carboxylase: pyc_1 (MALV_15460), pyc_2 (MALV_54280).
Step 4: Oxaloacetate <=> (S)-Malate. Reaction R00342.
Step 5: (S)-Malate <=> Fumarate. Reaction R01082 (fumC), as in step 9 of module M00009.
Step 6: Fumarate <=> Succinate. Reaction R02164 (sdhA_1, sdhA_2, sdhB, MALV_32420, sdhC, MALV_20780), as in step 8 of module M00009.
Step 7: Succinate <=> Succinyl-CoA. Reaction R00405 (sucD, sucC), as in step 7 of module M00009.
Step 8: Succinyl-CoA <=> 2-Oxoglutarate. Reaction R01197 (MALV_54760, orB), as in the alternative to steps 4-5 of module M00009.
Step 9: 2-Oxoglutarate <=> Isocitrate. Reaction R00267 (MALV_22340), as in step 3 of module M00009.
Step 10: Isocitrate => cis-Aconitate. Reaction R01900 (acnA, MALV_26690, MALV_32450), as in step 2 of module M00009.
Step 11: cis-Aconitate => Citrate. Reaction R01325 (acnA, MALV_26690, MALV_32450), as in step 2 of module M00009.
Step 12: Citrate => (3S)-Citryl-CoA. Reaction R01322.
Step 13: (3S)-Citryl-CoA => Oxaloacetate + Acetyl-CoA. Reaction R00354.

[Glyoxylate cycle (module M00012, partly present)]
Step 1: Acetyl-CoA + Oxaloacetate <=> Citrate. Reaction R00351 (MALV_45040, gltA, gltA1), as in step 1 of module M00009.
Step 2: Citrate => cis-Aconitate. Reaction R01325 (acnA, MALV_26690, MALV_32450), as in step 2 of module M00009.
Step 3: cis-Aconitate => Isocitrate. Reaction R01900 (acnA, MALV_26690, MALV_32450), as in step 2 of module M00009.
Step 4: Isocitrate => Glyoxylate. Isocitrate <=> Succinate + Glyoxylate (R00479, EC 4.1.3.1). Catalysed by isocitrate/methylisocitrate lyase: aceA_1, aceA_2.
Step 5: Acetyl-CoA + Glyoxylate <=> (S)-Malate. (S)-Malate + CoA <=> Acetyl-CoA + H2O + Glyoxylate (R00472, EC 2.3.3.9). Catalysed by malate synthase: glcB (MALV_06090).
Step 6: (S)-Malate <=> Oxaloacetate. Reaction R00342.

[Further reactions]
Acetyl-CoA => Malonyl-CoA. ATP + Acetyl-CoA + HCO3- <=> ADP + Orthophosphate + Malonyl-CoA (R00742, EC 6.4.1.2). Catalysed by acetyl-CoA carboxylase biotin carboxyl carrier protein: MALV_19120; acetyl-CoA/propionyl-CoA/long-chain acyl-CoA carboxylase, biotin carboxylase, biotin carboxyl carrier protein: bccA; acetyl-CoA/propionyl-CoA carboxylase carboxyl transferase subunit: MALV_02260.
3-Hydroxypropionyl-CoA => Propenoyl-CoA. 3-Hydroxypropionyl-CoA <=> Propenoyl-CoA + H2O (R03045, EC 4.2.1.17). Catalysed by 3-hydroxyacyl-CoA dehydrogenase / enoyl-CoA hydratase / 3-hydroxybutyryl-CoA epimerase: MALV_44630.
2-Methylfumaryl-CoA <=> 3-Methylfumaryl-CoA (R09283, EC 5.4.1.3). Catalysed by 2-methylfumaryl-CoA isomerase: MALV_15080.
Crotonoyl-CoA <=> (S)-3-Hydroxybutanoyl-CoA. (S)-3-Hydroxybutanoyl-CoA <=> Crotonoyl-CoA + H2O (R03026, EC 4.2.1.150, 4.2.1.17). Catalysed by short-chain-enoyl-CoA hydratase: paaG_1 (MALV_13650); 3-hydroxyacyl-CoA dehydrogenase / enoyl-CoA hydratase / 3-hydroxybutyryl-CoA epimerase: MALV_44630.
(S)-3-Hydroxybutanoyl-CoA <=> Acetoacetyl-CoA. (S)-3-Hydroxybutanoyl-CoA + NAD+ <=> Acetoacetyl-CoA + NADH + H+ (R01975, EC 1.1.1.35). Catalysed by 3-hydroxyacyl-CoA dehydrogenase / enoyl-CoA hydratase / 3-hydroxybutyryl-CoA epimerase: MALV_44630.
Acetoacetyl-CoA <=> Acetyl-CoA. 2 Acetyl-CoA <=> CoA + Acetoacetyl-CoA (R00238, EC 2.3.1.9). Catalysed by acetyl-CoA C-acetyltransferase: MALV_06380, MALV_17240, MALV_22060, MALV_32640, MALV_36110, MALV_40310, MALV_42470, MALV_42580, MALV_42980, MALV_44620, MALV_46160, MALV_48100, MALV_51230.
(2S)-Ethylmalonyl-CoA <=> (2R)-Ethylmalonyl-CoA (R09979, EC 5.1.99.1). Catalysed by methylmalonyl-CoA/ethylmalonyl-CoA epimerase: mce.
Hydrogen peroxide => Oxygen. 2 Hydrogen peroxide <=> Oxygen + 2 H2O (R00009, EC 1.11.1.6). Catalysed by catalase: MALV_10690, katA (MALV_22780).
Glycine => L-Serine. 5,10-Methylenetetrahydrofolate + Glycine + H2O <=> Tetrahydrofolate + L-Serine (R00945, EC 2.1.2.1). Catalysed by glycine hydroxymethyltransferase: glyA (MALV_48330).
(S)-Malate <=> Pyruvate. (S)-Malate + NAD+ <=> Pyruvate + CO2 + NADH + H+ (R00214, EC 1.1.1.38). Catalysed by malate dehydrogenase (oxaloacetate-decarboxylating): MALV_50000.
5,10-Methylenetetrahydromethanopterin => 5-Methyl-5,6,7,8-tetrahydromethanopterin. 5,10-Methylenetetrahydromethanopterin + Reduced coenzyme F420 <=> 5-Methyl-5,6,7,8-tetrahydromethanopterin + Coenzyme F420 (R04464, EC 1.5.98.2). Catalysed by 5,10-methylenetetrahydromethanopterin reductase: MALV_21310, MALV_28120, MALV_30900, MALV_32630.
Acetate => Acetyl-CoA. ATP + Acetate + CoA <=> AMP + Diphosphate + Acetyl-CoA (R00235, EC 6.2.1.1). Catalysed by acetyl-CoA synthetase: MALV_41060, MALV_45230.
10-Formyltetrahydrofolate => 5,10-Methenyltetrahydrofolate. 5,10-Methenyltetrahydrofolate + H2O <=> 10-Formyltetrahydrofolate + H+ (R01655, EC 3.5.4.9). Catalysed by methylenetetrahydrofolate dehydrogenase (NADP+) / methenyltetrahydrofolate cyclohydrolase: folD (MALV_22420).
5,10-Methenyltetrahydrofolate => 5,10-Methylenetetrahydrofolate. 5,10-Methylenetetrahydrofolate + NADP+ <=> 5,10-Methenyltetrahydrofolate + NADPH (R01220, EC 1.5.1.5). Catalysed by methylenetetrahydrofolate dehydrogenase (NADP+) / methenyltetrahydrofolate cyclohydrolase: folD.
Propanoyl-CoA => Propenoyl-CoA. Propanoyl-CoA + Oxygen <=> Propenoyl-CoA + Hydrogen peroxide (R12356, EC 1.3.3.6). Catalysed by acyl-CoA oxidase: MALV_01110.
3-Oxopropanoate => Acetyl-CoA. 3-Oxopropanoate + CoA + NAD+ <=> Acetyl-CoA + CO2 + NADH + H+ (R00705, EC 1.2.1.18, 1.2.1.27). Catalysed by malonate-semialdehyde dehydrogenase (acetylating) / methylmalonate-semialdehyde dehydrogenase: mmsA_1 (MALV_15120), mmsA_2 (MALV_23700).
3-Oxopropanoate => Acetyl-CoA. 3-Oxopropanoate + CoA + NADP+ <=> Acetyl-CoA + CO2 + NADPH + H+ (R00706, EC 1.2.1.18). Catalysed by malonate-semialdehyde dehydrogenase (acetylating) / methylmalonate-semialdehyde dehydrogenase: mmsA_1, mmsA_2.
O-Acetyl-L-serine + Hydrogen sulfide => L-Cysteine. O-Acetyl-L-serine + Hydrogen sulfide <=> L-Cysteine + Acetate (R00897, EC 2.5.1.47). Catalysed by cysteine synthase: MALV_40890.
D-Ribose 5-phosphate <=> 5-Phospho-alpha-D-ribose 1-diphosphate. ATP + D-Ribose 5-phosphate <=> AMP + 5-Phospho-alpha-D-ribose 1-diphosphate (R01049, EC 2.7.6.1). Catalysed by ribose-phosphate pyrophosphokinase: prs (MALV_47110).
Pyruvate => Acetyl-CoA. Pyruvate + CoA + NAD+ <=> Acetyl-CoA + CO2 + NADH + H+ (R00209, EC 1.2.1.104). Catalysed by pyruvate dehydrogenase E1 component: aceE (MALV_02320); dihydrolipoyl dehydrogenase: lpdA, MALV_28190; pyruvate dehydrogenase E2 component (dihydrolipoyllysine-residue acetyltransferase): MALV_02720.
Butanoyl-CoA => Crotonoyl-CoA. Butanoyl-CoA + FAD <=> FADH2 + Crotonoyl-CoA (R01175, EC 1.3.3.6). Catalysed by acyl-CoA oxidase: MALV_01110.
(S)-3-Hydroxybutanoyl-CoA <=> Acetoacetyl-CoA. (S)-3-Hydroxybutanoyl-CoA + NADP+ <=> Acetoacetyl-CoA + NADPH + H+ (R01976, EC 1.1.1.157). Catalysed by 3-hydroxybutyryl-CoA dehydrogenase: MALV_27720, MALV_27960.
2-Oxoglutarate => Succinyl-CoA. 2-Oxoglutarate + CoA + NAD+ <=> Succinyl-CoA + CO2 + NADH + H+ (R08549, EC 1.2.1.105). Catalysed by dihydrolipoyl dehydrogenase: lpdA, MALV_28190; multifunctional 2-oxoglutarate metabolism enzyme: kgd.
alpha-D-Glucose 6-phosphate <=> beta-D-Fructose 6-phosphate (R02740, EC 5.3.1.9). Catalysed by glucose-6-phosphate isomerase: pgi.
L-Serine => Ammonia + Pyruvate. L-Serine <=> Pyruvate + Ammonia (R00220, EC 4.3.1.19). Catalysed by threonine dehydratase: MALV_06850, ilvA (MALV_09590).
D-Gluconic acid => 6-Phospho-D-gluconate. ATP + D-Gluconic acid <=> ADP + 6-Phospho-D-gluconate (R01737, EC 2.7.1.12). Catalysed by gluconokinase: aroK_1 (MALV_08840), aroK_3 (MALV_52460).
Formaldehyde => Formate. S-(Hydroxymethyl)glutathione + NAD+ <=> S-Formylglutathione + NADH + H+ (R06983, EC 1.1.1.284). Catalysed by S-(hydroxymethyl)glutathione dehydrogenase / alcohol dehydrogenase: MALV_33690, MALV_43530.

[Modules complete in this genome]
Serine biosynthesis, glycerate-3P => serine (M00020)
Citrate cycle, first carbon oxidation, oxaloacetate => 2-oxoglutarate (M00010)
Citrate cycle, second carbon oxidation, 2-oxoglutarate => oxaloacetate (M00011)
Glycolysis, core module involving three-carbon compounds (M00002)
Pentose phosphate pathway (Pentose phosphate cycle) (M00004)
PRPP biosynthesis, ribose-5P => PRPP (M00005)
Pentose phosphate pathway, oxidative phase, glucose-6P => ribulose-5P (M00006)
Glycolysis (Embden-Meyerhof pathway), glucose => pyruvate (M00001)
Pentose phosphate pathway, non-oxidative phase, fructose-6P => ribose-5P (M00007)
Citrate cycle (TCA cycle, Krebs cycle) (M00009)
Propanoyl-CoA metabolism, propanoyl-CoA => succinyl-CoA (M00741)
Glycine cleavage system (M00621)
Phosphate acetyltransferase-acetate kinase pathway, acetyl-CoA => acetate (M00579)
Pyruvate oxidation, pyruvate => acetyl-CoA (M00307)
Methylcitrate cycle (M00982)
